# Cardiolipin Biosynthesis CL(a-13:0/i-15:0/20:0/20:0) (SMP0507036, PW533194)

Organism: Mus musculus
Category: Metabolite Pathway / Metabolic
Propagated by homology from PW406500

## Description
Cardiolipin (CL) is an important component of the inner mitochondrial membrane where it constitutes about 20% of the total lipid composition. It is essential for the optimal function of numerous enzymes that are involved in mitochondrial energy metabolism (Wikipedia). Cardiolipin biosynthesis occurs mainly in the mitochondria, but there also exists an alternative synthesis route for CDP-diacylglycerol that takes place in the endoplasmic reticulum. This second route may supplement this pathway. All membrane-localized enzymes are coloured dark green in the image. First, dihydroxyacetone phosphate (or glycerone phosphate) from glycolysis is used by the cytosolic enzyme glycerol-3-phosphate dehydrogenase [NAD(+)] to synthesize sn-glycerol 3-phosphate. Second, the mitochondrial outer membrane enzyme glycerol-3-phosphate acyltransferase esterifies an acyl-group to the sn-1 position of sn-glycerol 3-phosphate to form 1-acyl-sn-glycerol 3-phosphate (lysophosphatidic acid or LPA). Third, the enzyme 1-acyl-sn-glycerol-3-phosphate acyltransferase converts LPA into phosphatidic acid (PA or 1,2-diacyl-sn-glycerol 3-phosphate) by esterifying an acyl-group to the sn-2 position of the glycerol backbone. PA is then transferred to the inner mitochondrial membrane to continue cardiolipin synthesis. Fourth, magnesium-dependent phosphatidate cytidylyltransferase catalyzes the conversion of PA into CDP-diacylglycerol. Fifth, CDP-diacylglycerol--glycerol-3-phosphate 3-phosphatidyltransferase synthesizes phosphatidylglycerophosphate (PGP). Sixth, phosphatidylglycerophosphatase and protein-tyrosine phosphatase dephosphorylates PGP to form phosphatidylglycerol (PG). Last, cardiolipin synthase catalyzes the synthesis of cardiolipin by transferring a phosphatidyl group from a second CDP-diacylglycerol to PG. It requires a divalent metal cation cofactor.

## Reactions among these elements
1. Dihydroxyacetone phosphate + NADH => Glycerol 3-phosphate + NAD; enzyme: Glycerol-3-phosphate dehydrogenase [NAD(+)], cytoplasmic (Gpd1)
2. Anteisotridecanoyl-CoA + Glycerol 3-phosphate => Coenzyme A + LysoPA(a-13:0/0:0); enzyme: Glycerol-3-phosphate acyltransferase
3. LysoPA(a-13:0/0:0) + Isopentadecanoyl-CoA => PA(a-13:0/i-15:0) + Coenzyme A; enzyme: 1-Acyl-sn-glycerol-3-phosphate acyltransferase epsilon
4. Cytidine triphosphate + PA(a-13:0/i-15:0) => Pyrophosphate + CDP-DG(a-13:0/i-15:0); enzyme: Phosphatidate cytidylyltransferase 2
5. CDP-DG(a-13:0/i-15:0) + Glycerol 3-phosphate => PGP(a-13:0/i-15:0) + Cytidine monophosphate; enzyme: CDP-diacylglycerol--glycerol-3-phosphate 3-phosphatidyltransferase, mitochondrial

## Proteins
Glycerol-3-phosphate dehydrogenase [NAD(+)], cytoplasmic (Gpd1, P13707); Glycerol-3-phosphate dehydrogenase [NAD(+)], cytoplasmic (Gpd1, Q5DTS5); 1-Acyl-sn-glycerol-3-phosphate acyltransferase epsilon (Agpat5, Q9D1E8); 1-acyl-sn-glycerol-3-phosphate acyltransferase epsilon (Agpat5, Q8CGN6); Phosphatidate cytidylyltransferase 2 (Cds2, Q99L43); Phosphatidate cytidylyltransferase 2 (Cds2, Q6NSU1); CDP-diacylglycerol--glycerol-3-phosphate 3-phosphatidyltransferase, mitochondrial (Pgs1, Q8BHF7); CDP-diacylglycerol--glycerol-3-phosphate 3-phosphatidyltransferase, mitochondrial (Pgs1, Q8R4R7); Phosphatidylglycerophosphatase and protein-tyrosine phosphatase 1 (Ptpmt1, Q66GT5); Phosphatidylglycerophosphatase and protein-tyrosine phosphatase 1 (Ptpmt1, Q9D622); Glycerol-3-phosphate acyltransferase; Cardiolipin synthase

## Genes in the diagram
Gpam, Crls1

## Metabolites
Anteisotridecanoyl-CoA; CDP-DG(20:0/20:0); CDP-DG(a-13:0/i-15:0); Coenzyme A; Cytidine monophosphate; Cytidine triphosphate; Dihydroxyacetone phosphate; Glycerol 3-phosphate; Hydrogen Ion; Isopentadecanoyl-CoA; LysoPA(a-13:0/0:0); NAD; NADH; PA(a-13:0/i-15:0); PG(16:0/16:0); PGP(a-13:0/i-15:0); Phosphate; Pyrophosphate; Water

## References
PMID 3027100, PMID 3755721, PMID 3015943, PMID 1721057, PMID 16682971, PMID 16141072